Phenylpropanoid biosynthesis in Legionella pneumophila 2300/99 Alcoy
Subsystem of 423212.4 (emmamglass/PATHGENN), a genome-scale metabolic model of Legionella pneumophila 2300/99 Alcoy. It holds 4 reactions and 3 genes.
The model file names no subsystems; reactions are grouped by the subsystem or pathway that their identifiers have in BiGG, VMH, KEGG or MetaCyc, so a group may be only a fragment of its pathway.
The model names genes by KEGG entries, such as lxy:O159_27230. These are probably homologs, not this organism's own genes.

reaction | equation | compartment | EC | gene rule | PMID
Beta-D-Glucosyl-2-Coumarinate Glucohydrolase | beta-D-Glucosyl-2-coumarinate + H2O ⇌ beta-D-Glucose + 2-Coumarinate | cytosol | 3.2.1.21 | lxy:O159_27230 | -
phenylacrylic acid decarboxylase | 4-Coumarate + H+ → 4-Vinylphenol + CO2 | cytosol | 4.1.1.- | lpn:lpg2883 | -
rxn02415 | Caffeate + H+ → 3,4-Dihydroxystyrene + CO2 | cytosol | 4.1.1.- | lpn:lpg2883 | -
S-Adenosyl-L-Methionine:Caffeoyl-Coa 3-O-Methyltransferase | 5-Hydroxyferuloyl-CoA + S-Adenosyl-L-methionine ⇌ Sinapoyl-CoA + S-Adenosyl-homocysteine + H+ | cytosol | 2.1.1.104 | npu:Npun_R3683 | -